Transport Extracellular in Lactiplantibacillus plantarum WCFS1
Subsystem of Model Exported from COBRA Toolbox (saranicolesousa/Project), a genome-scale metabolic model of Lactiplantibacillus plantarum WCFS1. It holds 14 reactions and 29 genes.
The model file names no subsystems; reactions are grouped by the subsystem or pathway that their identifiers have in BiGG, VMH, KEGG or MetaCyc, so a group may be only a fragment of its pathway.

- ATP [cytosol] + H2O [cytosol] + Spermidine [extra_organism] → ADP [cytosol] + H [cytosol] + Phosphate [cytosol] + Spermidine [cytosol]. spermidine transport via ABC system (EC 3.6.3.31), encoded by COBRAProtein66 and COBRAProtein67 and COBRAProtein68 and COBRAProtein69.
- ATP [cytosol] + H2O [cytosol] + L Valine [extra_organism] → ADP [cytosol] + H [cytosol] + Phosphate [cytosol] + L Valine [cytosol]. L valine transport via ABC system, encoded by COBRAProtein137 and COBRAProtein136 and COBRAProtein135 and COBRAProtein134 and COBRAProtein133.
- Phosphoenolpyruvate [cytosol] + D Sorbitol [extra_organism] → Pyruvate [cytosol] + D Sorbitol 6 phosphate [cytosol]. D sorbitol transport via PEPPyr PTS, encoded by COBRAProtein5 and ((COBRAProtein259 and COBRAProtein257 and COBRAProtein258) or (COBRAProtein260 and COBRAProtein261 and COBRAProtein262)) and COBRAProtein4.
- H [extra_organism] + L Serine [extra_organism] ⇌ H [cytosol] + L Serine [cytosol]. L serine transport inout via proton symport, encoded by COBRAProtein341.
- H [extra_organism] + L Lactate [extra_organism] ⇌ H [cytosol] + L Lactate [cytosol]. L lactate reversible transport via proton symport, encoded by COBRAProtein412.
- H [extra_organism] + L Lysine [extra_organism] → H [cytosol] + L Lysine [cytosol]. L lysine transport inout via proton symport, encoded by COBRAProtein288.
- Galactitol [extra_organism] + Phosphoenolpyruvate [cytosol] → Galactitol 1 phosphate [cytosol] + Pyruvate [cytosol]. Galactitol transport via PEPPyr PTS, encoded by COBRAProtein5 and ((COBRAProtein498 and COBRAProtein496 and COBRAProtein497) or (COBRAProtein501 and COBRAProtein499 and COBRAProtein500)) and COBRAProtein4.
- H [extra_organism] + Melibiose [extra_organism] → H [cytosol] + Melibiose [cytosol]. melibiose transport in via symport, encoded by COBRAProtein398.
- ATP [cytosol] + H2O [cytosol] + Putrescine [extra_organism] → ADP [cytosol] + H [cytosol] + Phosphate [cytosol] + Putrescine [cytosol]. putrescine transport via ABC system (EC 3.6.3.31), encoded by COBRAProtein66 and COBRAProtein67 and COBRAProtein68 and COBRAProtein69.
- ATP [cytosol] + H2O [cytosol] + L Isoleucine [extra_organism] → ADP [cytosol] + H [cytosol] + L Isoleucine [cytosol] + Phosphate [cytosol]. L isoleucine transport via ABC system, encoded by COBRAProtein137 and COBRAProtein136 and COBRAProtein135 and COBRAProtein134 and COBRAProtein133.
- Choline [extra_organism] + H [extra_organism] ⇌ Choline [cytosol] + H [cytosol]. choline transport inout via proton symport, encoded by COBRAProtein19.
- H [extra_organism] + D Lactate [extra_organism] ⇌ H [cytosol] + D Lactate [cytosol]. D lactate transport via proton symport, encoded by COBRAProtein412.
- ATP [cytosol] + H2O [cytosol] + L Leucine [extra_organism] → ADP [cytosol] + H [cytosol] + L Leucine [cytosol] + Phosphate [cytosol]. L leucine transport via ABC system, encoded by COBRAProtein137 and COBRAProtein136 and COBRAProtein135 and COBRAProtein134 and COBRAProtein133.
- L Fucose [extra_organism] + H [extra_organism] ⇌ L Fucose [cytosol] + H [cytosol]. L fucose transport via proton symport, encoded by COBRAProtein13.